A KEGG organism pathway
Organism: Pseudomonas syringae CC1557 (Prokaryotes > Bacteria > other Gammaproteobacteria > Pseudomonas) (part 1 of 2)
The steps and any description are KEGG's general ones. This genome's genes are matched to them by orthology.

Reaction sequence 1
1) beta-D-Glucose 6-phosphate <=> D-Glucono-1,5-lactone 6-phosphate. beta-D-Glucose 6-phosphate + NADP+ <=> D-Glucono-1,5-lactone 6-phosphate + NADPH + H+ (R02736, EC 1.1.1.363, 1.1.1.49). Catalysed by glucose-6-phosphate 1-dehydrogenase: N018_11615, N018_20050. Alternatively: beta-D-Glucose 6-phosphate + NAD+ <=> D-Glucono-1,5-lactone 6-phosphate + NADH + H+ (R10907, EC 1.1.1.363). Catalysed by glucose-6-phosphate 1-dehydrogenase: N018_11615, N018_20050.
2) D-Glucono-1,5-lactone 6-phosphate <=> 6-Phospho-D-gluconate. D-Glucono-1,5-lactone 6-phosphate + H2O <=> 6-Phospho-D-gluconate (R02035, EC 3.1.1.31). Catalysed by 6-phosphogluconolactonase: N018_20045; 6-phosphogluconolactonase: N018_14810, N018_17730.
3) 6-Phospho-D-gluconate <=> D-Ribulose 5-phosphate. 6-Phospho-D-gluconate + NADP+ <=> D-Ribulose 5-phosphate + CO2 + NADPH + H+ (R01528, EC 1.1.1.44). Catalysed by 6-phosphogluconate dehydrogenase: N018_11610. Alternatively: 6-Phospho-D-gluconate + NAD+ <=> D-Ribulose 5-phosphate + CO2 + NADH + H+ (R10221, EC 1.1.1.343). Catalysed by 6-phosphogluconate dehydrogenase: N018_11610.
4) D-Ribulose 5-phosphate <=> D-Xylulose 5-phosphate (R01529, EC 5.1.3.1). Catalysed by ribulose-phosphate 3-epimerase: N018_02680.
5) From the product of step 3: D-Ribulose 5-phosphate <=> D-Ribose 5-phosphate. D-Ribose 5-phosphate <=> D-Ribulose 5-phosphate (R01056, EC 5.3.1.6). Catalysed by ribose 5-phosphate isomerase A: N018_01195; ribose 5-phosphate isomerase B: N018_14505.
6) D-Ribose 5-phosphate + D-Xylulose 5-phosphate <=> Sedoheptulose 7-phosphate + D-Glyceraldehyde 3-phosphate. Sedoheptulose 7-phosphate + D-Glyceraldehyde 3-phosphate <=> D-Ribose 5-phosphate + D-Xylulose 5-phosphate (R01641, EC 2.2.1.1). Catalysed by transketolase: N018_01505, N018_05270, N018_05275.
7) Sedoheptulose 7-phosphate + D-Glyceraldehyde 3-phosphate <=> D-Erythrose 4-phosphate + D-Fructose 6-phosphate (R08575, EC 2.2.1.2). Catalysed by transaldolase: N018_08905.
8) D-Erythrose 4-phosphate + D-Xylulose 5-phosphate <=> D-Fructose 6-phosphate + D-Glyceraldehyde 3-phosphate. D-Fructose 6-phosphate + D-Glyceraldehyde 3-phosphate <=> D-Erythrose 4-phosphate + D-Xylulose 5-phosphate (R01067, EC 2.2.1.1). Catalysed by transketolase: N018_01505, N018_05270, N018_05275.
9) D-Fructose 6-phosphate <=> alpha-D-Glucose 6-phosphate. alpha-D-Glucose 6-phosphate <=> D-Fructose 6-phosphate (R13199, EC 5.3.1.9). Catalysed by glucose-6-phosphate isomerase: N018_21560.
10) alpha-D-Glucose 6-phosphate <=> beta-D-Glucose 6-phosphate (R02739, EC 5.1.3.15, 5.3.1.9). Catalysed by glucose-6-phosphate 1-epimerase: N018_25470; glucose-6-phosphate isomerase: N018_21560.

Reaction sequence 2 (genes listed for only part of it)
1) L-Lysine <=> 5-Aminopentanamide. L-Lysine + Oxygen <=> 5-Aminopentanamide + CO2 + H2O (R00449, EC 1.13.12.2). Catalysed by lysine 2-monooxygenase: N018_02455.
2) 5-Aminopentanamide <=> 5-Aminopentanoate. 5-Aminopentanamide + H2O <=> 5-Aminopentanoate + Ammonia (R02273, EC 3.5.1.30). Catalysed by 5-aminopentanamidase: N018_02450.
3) 5-Aminopentanoate <=> 5-Oxopentanoate. 5-Aminopentanoate + 2-Oxoglutarate <=> 5-Oxopentanoate + L-Glutamate (R02274, EC 2.6.1.48). Catalysed by 4-aminobutyrate aminotransferase / (S)-3-amino-2-methylpropionate transaminase / 5-aminovalerate transaminase: N018_07910, N018_24790; 5-aminovalerate/4-aminobutyrate aminotransferase: N018_24535.
4) 5-Oxopentanoate <=> Glutarate. 5-Oxopentanoate + NAD+ + H2O <=> Glutarate + NADH + H+ (R02401, EC 1.2.1.20). Catalysed by succinate-semialdehyde dehydrogenase / glutarate-semialdehyde dehydrogenase: gabD (N018_00925), N018_14265, N018_15240, gabD (N018_24540).
5) Glutarate + 2-Oxoglutarate <=> (S)-2-Hydroxyglutarate + Succinate. Reaction R12216. No gene is listed for this step.
6) (S)-2-Hydroxyglutarate <=> 2-Oxoglutarate. Reaction R12217. No gene is listed for this step.
7) From the product of step 4: Glutarate <=> Glutaryl-CoA. Glutarate + Succinyl-CoA <=> Glutaryl-CoA + Succinate (R13035, EC 2.8.3.-). Catalysed by glutaryl-CoA transferase: N018_25315.
8) Glutaryl-CoA <=> Crotonoyl-CoA. Glutaryl-CoA + Electron-transferring flavoprotein <=> Crotonoyl-CoA + Reduced electron-transferring flavoprotein + CO2 (R02488, EC 1.3.8.6). Catalysed by glutaryl-CoA dehydrogenase: N018_25320.
9) Crotonoyl-CoA <=> (S)-3-Hydroxybutanoyl-CoA. (S)-3-Hydroxybutanoyl-CoA <=> Crotonoyl-CoA + H2O (R03026, EC 4.2.1.17). Catalysed by enoyl-CoA hydratase: N018_08745, N018_11390, N018_15030; 3-hydroxyacyl-CoA dehydrogenase / enoyl-CoA hydratase / 3-hydroxybutyryl-CoA epimerase / enoyl-CoA isomerase: fadB (N018_16510).
10) (S)-3-Hydroxybutanoyl-CoA <=> Acetoacetyl-CoA. (S)-3-Hydroxybutanoyl-CoA + NAD+ <=> Acetoacetyl-CoA + NADH + H+ (R01975, EC 1.1.1.35). Catalysed by 3-hydroxyacyl-CoA dehydrogenase / enoyl-CoA hydratase / 3-hydroxybutyryl-CoA epimerase / enoyl-CoA isomerase: fadB.
11) Acetoacetyl-CoA <=> Acetyl-CoA. 2 Acetyl-CoA <=> CoA + Acetoacetyl-CoA (R00238, EC 2.3.1.16, 2.3.1.9). Catalysed by acetyl-CoA C-acetyltransferase: N018_03645, N018_11385, N018_21570; acetyl-CoA acyltransferase: fadA (N018_16505).

Reaction sequence 3
1) Oxaloacetate + Propanoyl-CoA <=> 2-Methylcitrate. 2-Methylcitrate + CoA <=> Propanoyl-CoA + Oxaloacetate + H2O (R00931, EC 2.3.3.5). Catalysed by 2-methylcitrate synthase: N018_09750, N018_17610.
2) 2-Methylcitrate <=> 2-Methyl-trans-aconitate. 2-Methylcitrate <=> 2-Methyl-trans-aconitate + H2O (R11263, EC 4.2.1.117). Catalysed by 2-methylcitrate dehydratase (2-methyl-trans-aconitate forming): N018_09755, N018_17615.
3) 2-Methyl-trans-aconitate <=> (Z)-But-2-ene-1,2,3-tricarboxylate (R11264, EC 5.3.3.-). Catalysed by 2-methylaconitate isomerase: N018_09760.
4) (Z)-But-2-ene-1,2,3-tricarboxylate <=> (2S,3R)-3-Hydroxybutane-1,2,3-tricarboxylate. (2S,3R)-3-Hydroxybutane-1,2,3-tricarboxylate <=> (Z)-But-2-ene-1,2,3-tricarboxylate + H2O (R04425, EC 4.2.1.99). Catalysed by aconitate hydratase 2 / 2-methylisocitrate dehydratase: N018_17645; aconitate hydratase A / 2-methylisocitrate dehydratase: N018_08500.
5) (2S,3R)-3-Hydroxybutane-1,2,3-tricarboxylate <=> Succinate. (2S,3R)-3-Hydroxybutane-1,2,3-tricarboxylate <=> Pyruvate + Succinate (R00409, EC 4.1.3.30). Catalysed by isocitrate/methylisocitrate lyase: N018_16065; methylisocitrate lyase: prpB (N018_09745), prpB (N018_17605).
6) Succinate <=> Fumarate. Quinone + Succinate <=> Hydroquinone + Fumarate (R02164, EC 1.3.5.1). Catalysed by succinate dehydrogenase flavoprotein subunit: sdhA (N018_09365); succinate dehydrogenase iron-sulfur subunit: sdhB (N018_09370); succinate dehydrogenase cytochrome b subunit: N018_09355; succinate dehydrogenase membrane anchor subunit: N018_09360.
7) Fumarate <=> (S)-Malate. (S)-Malate <=> Fumarate + H2O (R01082, EC 4.2.1.2). Catalysed by fumarate hydratase, class I: N018_04985; fumarate hydratase, class II: fumC (N018_07115).
8) (S)-Malate <=> Oxaloacetate. (S)-Malate + Quinone <=> Oxaloacetate + Hydroquinone (R00361, EC 1.1.5.4). Catalysed by malate dehydrogenase (quinone): N018_15375, N018_20770.

Reaction sequence 4
1) beta-D-Glucose 6-phosphate <=> D-Glucono-1,5-lactone 6-phosphate. Reaction R02736 (N018_11615, N018_20050), as in step 1 of reaction sequence 1.
2) D-Glucono-1,5-lactone 6-phosphate <=> 6-Phospho-D-gluconate. Reaction R02035 (N018_20045, N018_14810, N018_17730), as in step 2 of reaction sequence 1.
3) 6-Phospho-D-gluconate <=> 2-Dehydro-3-deoxy-6-phospho-D-gluconate. 6-Phospho-D-gluconate <=> 2-Dehydro-3-deoxy-6-phospho-D-gluconate + H2O (R02036, EC 4.2.1.12). Catalysed by phosphogluconate dehydratase: N018_20105.
4) 2-Dehydro-3-deoxy-6-phospho-D-gluconate <=> D-Glyceraldehyde 3-phosphate + Pyruvate (R05605, EC 4.1.2.14). Catalysed by 2-dehydro-3-deoxyphosphogluconate aldolase / (4S)-4-hydroxy-2-oxoglutarate aldolase: N018_20040.

Reaction sequence 5
1) Sulfate <=> Adenylyl sulfate. ATP + Sulfate <=> Diphosphate + Adenylyl sulfate (R00529, EC 2.7.7.4). Catalysed by bifunctional enzyme CysN/CysC: N018_04580; sulfate adenylyltransferase subunit 2: N018_04575.
2) Adenylyl sulfate <=> 3'-Phosphoadenylyl sulfate. ATP + Adenylyl sulfate <=> ADP + 3'-Phosphoadenylyl sulfate (R00509, EC 2.7.1.25). Catalysed by bifunctional enzyme CysN/CysC: N018_04580.
3) 3'-Phosphoadenylyl sulfate <=> Sulfite. Thioredoxin + 3'-Phosphoadenylyl sulfate <=> Thioredoxin disulfide + Sulfite + Adenosine 3',5'-bisphosphate (R02021, EC 1.8.4.8). Catalysed by phosphoadenosine phosphosulfate reductase: N018_09660.
4) Sulfite <=> Hydrogen sulfide. Hydrogen sulfide + 3 NADP+ + 3 H2O <=> Sulfite + 3 NADPH + 3 H+ (R00858, EC 1.8.1.2). Catalysed by sulfite reductase (NADPH) flavoprotein alpha-component: N018_03970; sulfite reductase (NADPH) hemoprotein beta-component: N018_14980.

Reaction sequence 6 (genes listed for only part of it)
1) CO2 + D-Ribulose 1,5-bisphosphate <=> 3-Phospho-D-glycerate. Reaction R00024. No gene is listed for this step.
2) 3-Phospho-D-glycerate <=> 3-Phospho-D-glyceroyl phosphate. ATP + 3-Phospho-D-glycerate <=> ADP + 3-Phospho-D-glyceroyl phosphate (R01512, EC 2.7.2.3). Catalysed by phosphoglycerate kinase: N018_01515, N018_11265.
3) 3-Phospho-D-glyceroyl phosphate <=> D-Glyceraldehyde 3-phosphate. D-Glyceraldehyde 3-phosphate + Orthophosphate + NAD+ <=> 3-Phospho-D-glyceroyl phosphate + NADH + H+ (R01061, EC 1.2.1.12). Catalysed by glyceraldehyde 3-phosphate dehydrogenase (phosphorylating): N018_08820, gapA (N018_20110).
4) D-Glyceraldehyde 3-phosphate <=> Glycerone phosphate (R01015, EC 5.3.1.1). Catalysed by triosephosphate isomerase (TIM): N018_04285.
5) D-Glyceraldehyde 3-phosphate + Glycerone phosphate <=> D-Fructose 1,6-bisphosphate. D-Fructose 1,6-bisphosphate <=> Glycerone phosphate + D-Glyceraldehyde 3-phosphate (R01068, EC 4.1.2.13). Catalysed by fructose-bisphosphate aldolase, class II: N018_01535.
6) D-Fructose 1,6-bisphosphate <=> D-Fructose 6-phosphate. D-Fructose 1,6-bisphosphate + H2O <=> D-Fructose 6-phosphate + Orthophosphate (R00762, EC 3.1.3.11). Catalysed by fructose-1,6-bisphosphatase I: N018_23915.
7) D-Fructose 6-phosphate + D-Glyceraldehyde 3-phosphate <=> D-Erythrose 4-phosphate + D-Xylulose 5-phosphate. Reaction R01067 (N018_01505, N018_05270, N018_05275), as in step 8 of reaction sequence 1.
8) D-Erythrose 4-phosphate + Glycerone phosphate <=> Sedoheptulose 1,7-bisphosphate. Sedoheptulose 1,7-bisphosphate <=> Glycerone phosphate + D-Erythrose 4-phosphate (R01829, EC 4.1.2.13). Catalysed by fructose-bisphosphate aldolase, class II: N018_01535.
9) From the product of step 7: D-Erythrose 4-phosphate + D-Fructose 6-phosphate <=> Sedoheptulose 7-phosphate + D-Glyceraldehyde 3-phosphate. Reaction R08575 (N018_08905), as in step 7 of reaction sequence 1.
10) From the product of step 8: Sedoheptulose 1,7-bisphosphate <=> Sedoheptulose 7-phosphate. Reaction R01845. No gene is listed for this step.
11) Sedoheptulose 7-phosphate + D-Glyceraldehyde 3-phosphate <=> D-Ribose 5-phosphate + D-Xylulose 5-phosphate. Reaction R01641 (N018_01505, N018_05270, N018_05275), as in step 6 of reaction sequence 1.
12) D-Ribose 5-phosphate <=> D-Ribulose 5-phosphate. Reaction R01056 (N018_01195, N018_14505), as in step 5 of reaction sequence 1.
13) From the product of step 11: D-Xylulose 5-phosphate <=> D-Ribulose 5-phosphate. Reaction R01529 (N018_02680), as in step 4 of reaction sequence 1.
14) D-Ribulose 5-phosphate <=> D-Ribulose 1,5-bisphosphate. Reaction R01523. No gene is listed for this step.

Reaction sequence 7 (genes listed for only part of it)
1) Acetyl-CoA <=> Pyruvate. Reaction R01196 or R10866. No gene is listed for this step.
2) Pyruvate <=> Phosphoenolpyruvate. ATP + Pyruvate + H2O <=> AMP + Phosphoenolpyruvate + Orthophosphate (R00199, EC 2.7.9.2). Catalysed by pyruvate, water dikinase: N018_09770.
3) Phosphoenolpyruvate <=> Oxaloacetate. Orthophosphate + Oxaloacetate <=> H2O + Phosphoenolpyruvate + CO2 (R00345, EC 4.1.1.31). Catalysed by phosphoenolpyruvate carboxylase: N018_19110.
  Alternative to steps 2-3: Pyruvate <=> Oxaloacetate. ATP + Pyruvate + HCO3- <=> ADP + Orthophosphate + Oxaloacetate (R00344, EC 6.4.1.1). Catalysed by pyruvate carboxylase subunit A: N018_25560; pyruvate carboxylase subunit B: N018_25555.
4) Oxaloacetate <=> (S)-Malate. Reaction R00342. No gene is listed for this step.
5) (S)-Malate <=> Fumarate. Reaction R01082 (N018_04985, fumC), as in step 7 of reaction sequence 3.
6) Fumarate <=> Succinate. Reaction R02164 (sdhA, sdhB, N018_09355, N018_09360), as in step 6 of reaction sequence 3.
7) Succinate <=> Succinyl-CoA. ATP + Succinate + CoA <=> ADP + Orthophosphate + Succinyl-CoA (R00405, EC 6.2.1.5). Catalysed by succinyl-CoA synthetase alpha subunit: N018_09395; succinyl-CoA synthetase beta subunit: sucC (N018_09390).
8) Succinyl-CoA <=> 2-Oxoglutarate. Reaction R01197. No gene is listed for this step.
9) 2-Oxoglutarate <=> Isocitrate. Isocitrate + NADP+ <=> 2-Oxoglutarate + CO2 + NADPH + H+ (R00267, EC 1.1.1.42). Catalysed by isocitrate dehydrogenase: N018_16015.
10) Isocitrate <=> cis-Aconitate. Isocitrate <=> cis-Aconitate + H2O (R01900, EC 4.2.1.3). Catalysed by aconitate hydratase: N018_08500; aconitate hydratase 2 / 2-methylisocitrate dehydratase: N018_17645.
11) cis-Aconitate <=> Citrate. Citrate <=> cis-Aconitate + H2O (R01325, EC 4.2.1.3). Catalysed by aconitate hydratase: N018_08500; aconitate hydratase 2 / 2-methylisocitrate dehydratase: N018_17645.
12) Citrate <=> (3S)-Citryl-CoA. Reaction R01322. No gene is listed for this step.
13) (3S)-Citryl-CoA <=> Oxaloacetate + Acetyl-CoA. Reaction R00354. No gene is listed for this step.

Reaction sequence 8 (genes listed for only part of it)
1) L-Aspartate <=> 4-Phospho-L-aspartate. ATP + L-Aspartate <=> ADP + 4-Phospho-L-aspartate (R00480, EC 2.7.2.4). Catalysed by aspartate kinase: N018_07645.
2) 4-Phospho-L-aspartate <=> L-Aspartate 4-semialdehyde. L-Aspartate 4-semialdehyde + Orthophosphate + NADP+ <=> 4-Phospho-L-aspartate + NADPH + H+ (R02291, EC 1.2.1.11). Catalysed by aspartate-semialdehyde dehydrogenase: N018_09260, N018_17980.
3) L-Aspartate 4-semialdehyde <=> L-2,4-Diaminobutanoate. L-Glutamate + L-Aspartate 4-semialdehyde <=> 2-Oxoglutarate + L-2,4-Diaminobutanoate (R06977, EC 2.6.1.76). Catalysed by diaminobutyrate-2-oxoglutarate transaminase: N018_09045, N018_13990, N018_14395.
4) L-2,4-Diaminobutanoate <=> N(gamma)-Acetyldiaminobutyrate. Reaction R06978. No gene is listed for this step.
5) N(gamma)-Acetyldiaminobutyrate <=> Ectoine. Reaction R06979. No gene is listed for this step.

Reaction sequence 9
1) Nitrate <=> Nitrite. Nitrite + Acceptor + H2O <=> Nitrate + Reduced acceptor (R00798, EC 1.7.99.-). Catalysed by assimilatory nitrate reductase catalytic subunit: N018_09815.
2) Nitrite <=> Ammonia. Ammonia + 3 NAD+ + 2 H2O <=> Nitrite + 3 NADH + 3 H+ (R00787, EC 1.7.1.15). Catalysed by nitrite reductase (NADH) large subunit: N018_09820, N018_11020; nitrite reductase (NADH) small subunit: N018_11015.

Further reactions
  Acetyl-CoA <=> Malonyl-CoA. ATP + Acetyl-CoA + HCO3- <=> ADP + Orthophosphate + Malonyl-CoA (R00742, EC 6.4.1.2). Catalysed by acetyl-CoA carboxylase, biotin carboxylase subunit: N018_22805; acetyl-CoA carboxylase carboxyl transferase subunit alpha: N018_18910; acetyl-CoA carboxylase carboxyl transferase subunit beta: N018_17960; acetyl-CoA carboxylase biotin carboxyl carrier protein: N018_22800; acetyl-CoA/propionyl-CoA/long-chain acyl-CoA carboxylase, biotin carboxylase, biotin carboxyl carrier protein: N018_23615.
  3-Hydroxypropionyl-CoA <=> Propenoyl-CoA. 3-Hydroxypropionyl-CoA <=> Propenoyl-CoA + H2O (R03045, EC 4.2.1.17). Catalysed by enoyl-CoA hydratase: N018_08745, N018_11390, N018_15030; 3-hydroxyacyl-CoA dehydrogenase / enoyl-CoA hydratase / 3-hydroxybutyryl-CoA epimerase / enoyl-CoA isomerase: fadB.
  Propenoyl-CoA <=> Propanoyl-CoA. Propanoyl-CoA + NADP+ <=> Propenoyl-CoA + NADPH + H+ (R00919, EC 1.3.1.-). Catalysed by acrylyl-CoA reductase (NADPH): N018_13460.
  Propanoyl-CoA <=> (S)-Methylmalonyl-CoA. ATP + Propanoyl-CoA + HCO3- <=> ADP + Orthophosphate + (S)-Methylmalonyl-CoA (R01859, EC 6.4.1.3). Catalysed by acetyl-CoA/propionyl-CoA/long-chain acyl-CoA carboxylase, biotin carboxylase, biotin carboxyl carrier protein: N018_23615.
  Catechol <=> 2-Hydroxymuconate semialdehyde. Catechol + Oxygen <=> 2-Hydroxymuconate semialdehyde (R00816, EC 1.13.11.2). Catalysed by catechol 2,3-dioxygenase: N018_13895.
  2-Hydroxy-2,4-pentadienoate <=> 4-Hydroxy-2-oxopentanoate. 2-Hydroxy-2,4-pentadienoate + H2O <=> 4-Hydroxy-2-oxopentanoate (R02601, EC 4.2.1.80). Catalysed by 2-keto-4-pentenoate hydratase: N018_13880.
  4-Methylcatechol <=> 2-Hydroxy-5-methyl-cis,cis-muconic semialdehyde. 4-Methylcatechol + Oxygen <=> 2-Hydroxy-5-methyl-cis,cis-muconic semialdehyde (R05295, EC 1.13.11.2). Catalysed by catechol 2,3-dioxygenase: N018_13895.
  (R)-3-Hydroxybutanoyl-CoA <=> Crotonoyl-CoA. (R)-3-Hydroxybutanoyl-CoA <=> Crotonoyl-CoA + H2O (R03027, EC 4.2.1.55). Catalysed by 3-hydroxybutyryl-CoA dehydratase: N018_06335.
  Oxaloacetate + Acetyl-CoA <=> Citrate. Citrate + CoA <=> Acetyl-CoA + H2O + Oxaloacetate (R00351, EC 2.3.3.1, 2.3.3.5). Catalysed by citrate synthase: gltA (N018_09350); 2-methylcitrate synthase: N018_09750, N018_17610.
  Isocitrate <=> Oxalosuccinate. Isocitrate + NADP+ <=> Oxalosuccinate + NADPH + H+ (R01899, EC 1.1.1.42). Catalysed by isocitrate dehydrogenase: N018_16015.
  Oxalosuccinate <=> 2-Oxoglutarate. Oxalosuccinate <=> 2-Oxoglutarate + CO2 (R00268, EC 1.1.1.42). Catalysed by isocitrate dehydrogenase: N018_16015.
  2-Oxoglutarate <=> L-Glutamate. L-Glutamate + NADP+ + H2O <=> 2-Oxoglutarate + Ammonia + NADPH + H+ (R00248, EC 1.4.1.13). Catalysed by glutamate synthase (NADPH) small chain: N018_01955.
  Delta1-Piperideine-2-carboxylate <=> L-Pipecolate. L-Pipecolate + NADP+ <=> Delta1-Piperideine-2-carboxylate + NADPH + H+ (R02203, EC 1.5.1.21). Catalysed by delta1-piperideine-2-carboxylate reductase: N018_10045.
  L-Pipecolate <=> (S)-2,3,4,5-Tetrahydropyridine-2-carboxylate. (S)-2,3,4,5-Tetrahydropyridine-2-carboxylate <=> L-Pipecolate (R08414). Catalysed by L-pipecolate oxidase: N018_07920.
  L-2-Aminoadipate 6-semialdehyde <=> L-2-Aminoadipate (R13037). Catalysed by L-aminoadipate-semialdehyde dehydrogenase: N018_07915.
  L-2-Aminoadipate <=> 2-Oxoadipate. L-2-Aminoadipate + 2-Oxoglutarate <=> 2-Oxoadipate + L-Glutamate (R01939, EC 2.6.1.39). Catalysed by 2-aminoadipate transaminase: N018_07910.
  2-Oxoadipate <=> (R)-2-Hydroxyglutarate. 2-Oxoadipate + Oxygen <=> (R)-2-Hydroxyglutarate + CO2 (R13011, EC 1.13.11.93). Catalysed by 2-oxoadipate dioxygenase/decarboxylase: N018_07905.
  Glycine <=> L-Serine. 5,10-Methylenetetrahydrofolate + Glycine + H2O <=> Tetrahydrofolate + L-Serine (R00945, EC 2.1.2.1). Catalysed by glycine hydroxymethyltransferase: glyA (N018_01870), glyA (N018_22205).
  Hydroxypyruvate <=> D-Glycerate. D-Glycerate + NAD+ <=> Hydroxypyruvate + NADH + H+ (R01388, EC 1.1.1.81). Catalysed by glyoxylate/hydroxypyruvate/2-ketogluconate reductase: N018_20450; glyoxylate/hydroxypyruvate reductase: N018_24795.
  D-Glycerate <=> 2-Phospho-D-glycerate. D-Glycerate + ATP <=> 2-Phospho-D-glycerate + ADP (R08572, EC 2.7.1.165). Catalysed by glycerate 2-kinase: N018_15680.
  2-Phospho-D-glycerate <=> Phosphoenolpyruvate. 2-Phospho-D-glycerate <=> Phosphoenolpyruvate + H2O (R00658, EC 4.2.1.11). Catalysed by enolase 1/2/3: eno (N018_18890).
  trans-3-Hydroxycinnamate <=> trans-2,3-Dihydroxycinnamate. trans-3-Hydroxycinnamate + Oxygen + NADH + H+ <=> trans-2,3-Dihydroxycinnamate + H2O + NAD+ (R06787, EC 1.14.13.127). Catalysed by 3-(3-hydroxy-phenyl)propionate hydroxylase: N018_13885.
  p-Tolualdehyde <=> Toluate. p-Tolualdehyde + NADP+ + H2O <=> Toluate + NADPH + H+ (R05289, EC 1.2.1.28). Catalysed by benzaldehyde dehydrogenase (NAD): N018_13560.
  2-Methylbenzaldehyde <=> o-Toluate. 2-Methylbenzaldehyde + NADP+ + H2O <=> o-Toluate + NADPH + H+ (R05663, EC 1.2.1.28). Catalysed by benzaldehyde dehydrogenase (NAD): N018_13560.
  3-Methylbenzaldehyde <=> m-Methylbenzoate. 3-Methylbenzaldehyde + NADP+ + H2O <=> m-Methylbenzoate + NADPH + H+ (R05664, EC 1.2.1.28). Catalysed by benzaldehyde dehydrogenase (NAD): N018_13560.
  5-Carboxy-2-pentenoyl-CoA <=> (3S)-3-Hydroxyadipyl-CoA. 5-Carboxy-2-pentenoyl-CoA + H2O <=> (3S)-3-Hydroxyadipyl-CoA (R06942, EC 4.2.1.17). Catalysed by enoyl-CoA hydratase: N018_08745, N018_11390, N018_15030; 3-hydroxyacyl-CoA dehydrogenase / enoyl-CoA hydratase / 3-hydroxybutyryl-CoA epimerase / enoyl-CoA isomerase: fadB.
  (3S)-3-Hydroxyadipyl-CoA <=> 3-Oxoadipyl-CoA. (3S)-3-Hydroxyadipyl-CoA + NAD+ <=> 3-Oxoadipyl-CoA + NADH + H+ (R06941, EC 1.1.1.35). Catalysed by 3-hydroxyacyl-CoA dehydrogenase / enoyl-CoA hydratase / 3-hydroxybutyryl-CoA epimerase / enoyl-CoA isomerase: fadB.
  3-Oxoadipyl-CoA <=> Succinyl-CoA. Succinyl-CoA + Acetyl-CoA <=> CoA + 3-Oxoadipyl-CoA (R00829, EC 2.3.1.16, 2.3.1.174). Catalysed by acetyl-CoA acyltransferase: fadA; 3-oxoadipyl-CoA thiolase: N018_05095.
  Acetyl phosphate <=> Acetyl-CoA. Acetyl-CoA + Orthophosphate <=> CoA + Acetyl phosphate (R00230, EC 2.3.1.8). Catalysed by phosphate acetyltransferase: N018_20645.
  Acetate <=> Acetyl-CoA. ATP + Acetate + CoA <=> AMP + Diphosphate + Acetyl-CoA (R00235, EC 6.2.1.1). Catalysed by acetyl-CoA synthetase: N018_07560.
  10-Formyltetrahydrofolate <=> 5,10-Methenyltetrahydrofolate. 5,10-Methenyltetrahydrofolate + H2O <=> 10-Formyltetrahydrofolate + H+ (R01655, EC 3.5.4.9). Catalysed by methylenetetrahydrofolate dehydrogenase (NADP+) / methenyltetrahydrofolate cyclohydrolase: N018_10320, N018_17560.
  5,10-Methenyltetrahydrofolate <=> 5,10-Methylenetetrahydrofolate. 5,10-Methylenetetrahydrofolate + NADP+ <=> 5,10-Methenyltetrahydrofolate + NADPH (R01220, EC 1.5.1.5). Catalysed by methylenetetrahydrofolate dehydrogenase (NADP+) / methenyltetrahydrofolate cyclohydrolase: N018_10320, N018_17560.
  5,10-Methylenetetrahydrofolate <=> 5-Methyltetrahydrofolate. 5-Methyltetrahydrofolate + NAD+ <=> 5,10-Methylenetetrahydrofolate + NADH + H+ (R07168, EC 1.5.1.54). Catalysed by methylenetetrahydrofolate reductase (NADH): N018_02200.
  D-Galactonate <=> 2-Dehydro-3-deoxy-D-galactonate. D-Galactonate <=> 2-Dehydro-3-deoxy-D-galactonate + H2O (R03033, EC 4.2.1.6). Catalysed by galactonate dehydratase: N018_09275.
  2-Dehydro-3-deoxy-D-gluconate <=> 2-Dehydro-3-deoxy-6-phospho-D-gluconate. ATP + 2-Dehydro-3-deoxy-D-gluconate <=> ADP + 2-Dehydro-3-deoxy-6-phospho-D-gluconate (R01541, EC 2.7.1.45). Catalysed by 2-dehydro-3-deoxygluconokinase: N018_14725.
  3-Oxopropanoate <=> Acetyl-CoA. 3-Oxopropanoate + CoA + NAD+ <=> Acetyl-CoA + CO2 + NADH + H+ (R00705, EC 1.2.1.18, 1.2.1.27). Catalysed by malonate-semialdehyde dehydrogenase (acetylating) / methylmalonate-semialdehyde dehydrogenase: N018_03800, N018_03880, N018_16415.
  3-Oxopropanoate <=> Acetyl-CoA. 3-Oxopropanoate + CoA + NADP+ <=> Acetyl-CoA + CO2 + NADPH + H+ (R00706, EC 1.2.1.18). Catalysed by malonate-semialdehyde dehydrogenase (acetylating) / methylmalonate-semialdehyde dehydrogenase: N018_03800, N018_03880, N018_16415.
  Oxaloacetate <=> Phosphoenolpyruvate. ATP + Oxaloacetate <=> ADP + Phosphoenolpyruvate + CO2 (R00341, EC 4.1.1.49). Catalysed by phosphoenolpyruvate carboxykinase (ATP): N018_00825.
  (S)-Malate <=> Pyruvate + CO2. (S)-Malate + NADP+ <=> Pyruvate + CO2 + NADPH + H+ (R00216, EC 1.1.1.40). Catalysed by malate dehydrogenase (oxaloacetate-decarboxylating)(NADP+): N018_01900.
  2-Oxo-2,3-dihydrofuran-5-acetate <=> 3-Oxoadipate. 2-Oxo-2,3-dihydrofuran-5-acetate + H2O <=> 3-Oxoadipate (R02991, EC 3.1.1.24). Catalysed by 3-oxoadipate enol-lactonase: N018_06380, N018_11530.
  3-(Methylthio)propanoyl-CoA <=> 3-(Methylthio)acryloyl-CoA. 3-(Methylthio)propanoyl-CoA + Acceptor <=> 3-(Methylthio)acryloyl-CoA + Reduced acceptor (R11130, EC 1.3.99.41). Catalysed by 3-(methylsulfanyl)propanoyl-CoA dehydrogenase: N018_02400, N018_02410.
  Benzaldehyde <=> Benzoate. Benzaldehyde + NAD+ + H2O <=> Benzoate + NADH + H+ (R01419, EC 1.2.1.28). Catalysed by benzaldehyde dehydrogenase (NAD): N018_13560.
  Acetaldehyde <=> Acetate. Acetaldehyde + NAD+ + H2O <=> Acetate + NADH + H+ (R00710, EC 1.2.1.3). Catalysed by aldehyde dehydrogenase (NAD+): N018_07865, N018_07915, N018_17140.
  Acetaldehyde <=> Acetate. Acetaldehyde + NADP+ + H2O <=> Acetate + NADPH + H+ (R00711, EC 1.2.1.-). Catalysed by aldehyde dehydrogenase: N018_03565.
  Glycolate <=> Glyoxylate. Glycolate + NADP+ <=> Glyoxylate + NADPH + H+ (R00465, EC 1.1.1.79). Catalysed by glyoxylate/hydroxypyruvate/2-ketogluconate reductase: N018_20450; glyoxylate/hydroxypyruvate reductase: N018_24795.
  Glycolate <=> Glyoxylate. Glycolate + Oxygen <=> Glyoxylate + Hydrogen peroxide (R00475, EC 1.1.3.15). Catalysed by glycolate dehydrogenase FAD-linked subunit: N018_16715; glycolate dehydrogenase FAD-binding subunit: glcE (N018_16720); glycolate dehydrogenase iron-sulfur subunit: glcF (N018_16725).
  Glycolate <=> Glyoxylate. Glycolate + Acceptor <=> Glyoxylate + Reduced acceptor (R00476, EC 1.1.99.14). Catalysed by glycolate dehydrogenase FAD-linked subunit: N018_16715; glycolate dehydrogenase FAD-binding subunit: glcE; glycolate dehydrogenase iron-sulfur subunit: glcF.
  Succinate <=> Succinyl-CoA. Succinyl-CoA + Acetate <=> Acetyl-CoA + Succinate (R10343, EC 2.8.3.18). Catalysed by succinyl-CoA:acetate CoA-transferase: N018_25345.
  Fumarate + Acetoacetate <=> 4-Fumarylacetoacetate. Acetoacetate + Fumarate <=> 4-Fumarylacetoacetate + H2O (R01364, EC 3.7.1.2). Catalysed by fumarylacetoacetase: N018_16675.
  (S)-Malate <=> Glyoxylate. (S)-Malate + CoA <=> Acetyl-CoA + H2O + Glyoxylate (R00472, EC 2.3.3.9). Catalysed by malate synthase: N018_02305, N018_16735.
  Pyruvate <=> Phosphoenolpyruvate. ATP + Pyruvate <=> ADP + Phosphoenolpyruvate (R00200, EC 2.7.1.40). Catalysed by pyruvate kinase: N018_04995.
  Phosphoenolpyruvate <=> 3-Phosphonopyruvate (R00661, EC 5.4.2.9). Catalysed by phosphoenolpyruvate phosphomutase: N018_11280.
  Pyruvate <=> Acetyl-CoA. Pyruvate + CoA + NAD+ <=> Acetyl-CoA + CO2 + NADH + H+ (R00209, EC 1.2.1.104). Catalysed by pyruvate dehydrogenase E1 component: aceE (N018_23505); dihydrolipoyl dehydrogenase: N018_09385; pyruvate dehydrogenase E2 component (dihydrolipoyllysine-residue acetyltransferase): N018_23510.
  Succinate semialdehyde <=> Succinate. Succinate semialdehyde + NAD+ + H2O <=> Succinate + NADH + H+ (R00713, EC 1.2.1.16, 1.2.1.24). Catalysed by succinate-semialdehyde dehydrogenase / glutarate-semialdehyde dehydrogenase: gabD, N018_14265, N018_15240; succinate-semialdehyde dehydrogenase: N018_15340.
  Succinate semialdehyde <=> Succinate. Succinate semialdehyde + NADP+ + H2O <=> Succinate + NADPH + H+ (R00714, EC 1.2.1.16, 1.2.1.79). Catalysed by succinate-semialdehyde dehydrogenase / glutarate-semialdehyde dehydrogenase: gabD, N018_14265, N018_15240; succinate-semialdehyde dehydrogenase: N018_15340.
  L-Glutamate <=> L-Glutamine. 2 L-Glutamate + NADP+ <=> L-Glutamine + 2-Oxoglutarate + NADPH + H+ (R00114, EC 1.4.1.13). Catalysed by glutamate synthase (NADPH) small chain: N018_01955.
  L-Glutamate <=> 2-Oxoglutarate. L-Glutamate + NAD+ + H2O <=> 2-Oxoglutarate + Ammonia + NADH + H+ (R00243, EC 1.4.1.2). Catalysed by glutamate dehydrogenase: N018_17655.
  2-Oxoglutarate <=> Succinyl-CoA. 2-Oxoglutarate + CoA + NAD+ <=> Succinyl-CoA + CO2 + NADH + H+ (R08549, EC 1.2.1.105). Catalysed by 2-oxoglutarate dehydrogenase E1 component: N018_09375; dihydrolipoyl dehydrogenase: N018_09385; 2-oxoglutarate dehydrogenase E2 component (dihydrolipoamide succinyltransferase): N018_09380.
  4-Aminobutanoate <=> Succinate semialdehyde. 4-Aminobutanoate + 2-Oxoglutarate <=> Succinate semialdehyde + L-Glutamate (R01648, EC 2.6.1.19). Catalysed by 4-aminobutyrate aminotransferase: N018_13960; 4-aminobutyrate aminotransferase / (S)-3-amino-2-methylpropionate transaminase / 5-aminovalerate transaminase: N018_07910, N018_24790; 5-aminovalerate/4-aminobutyrate aminotransferase: N018_24535.
  L-Glutamate <=> L-Glutamyl-tRNA(Glu). tRNA(Glu) + L-Glutamate + ATP <=> L-Glutamyl-tRNA(Glu) + Diphosphate + AMP (R05578, EC 6.1.1.17). Catalysed by glutamyl-tRNA synthetase: N018_09195.
  L-Glutamyl-tRNA(Glu) <=> (S)-4-Amino-5-oxopentanoate. L-Glutamyl-tRNA(Glu) + NADPH + H+ <=> (S)-4-Amino-5-oxopentanoate + tRNA(Glu) + NADP+ (R04109, EC 1.2.1.70). Catalysed by glutamyl-tRNA reductase: N018_20910.
  (S)-4-Amino-5-oxopentanoate <=> 5-Aminolevulinate. 5-Aminolevulinate <=> (S)-4-Amino-5-oxopentanoate (R02272, EC 5.4.3.8). Catalysed by glutamate-1-semialdehyde 2,1-aminomutase: N018_14425, N018_22515.
  5-Aminolevulinate <=> Porphobilinogen. 2 5-Aminolevulinate <=> Porphobilinogen + 2 H2O (R00036, EC 4.2.1.24). Catalysed by porphobilinogen synthase: N018_24255.
  Porphobilinogen <=> Hydroxymethylbilane. 4 Porphobilinogen + H2O <=> Hydroxymethylbilane + 4 Ammonia (R00084, EC 2.5.1.61). Catalysed by hydroxymethylbilane synthase: N018_00320.
  Hydroxymethylbilane <=> Uroporphyrinogen III. Hydroxymethylbilane <=> Uroporphyrinogen III + H2O (R03165, EC 4.2.1.75). Catalysed by uroporphyrinogen-III synthase: N018_00315.

This pathway is Microbial metabolism in diverse environments - Pseudomonas syringae CC1557.
KEGG pathway psyr01120
Class: Pathway map
